1496.3125.PATRIC.KEGGprot.bhi (csbl/cdifficile_diet_interactions): Glycerophospholipid metabolism
Organism: an organism or community that the file does not name
14 reactions and 21 genes.
The model file names no subsystems; reactions are grouped by the subsystem or pathway that their identifiers have in BiGG, VMH, KEGG or MetaCyc, so a group may be only a fragment of its pathway.
Gene identifiers with a prefix, such as lbi:LEPBI_I2554, appear to be sequence matches in KEGG and can belong to other species.

1. Phsophatidyl-L-serine carboxy-lyase (rxn06090_c), EC 4.1.1.65
   ps_BS + H+ ⇌ Phosphatidylethanolamine + CO2  (cytosol)
   Genes: lbi:LEPBI_I2554 or lbl:LBL_1850 or lbj:LBJ_1632

2. Phosphatidylethanolamine phosphatidohydrolase (rxn06086_c), EC 3.1.4.4
   H2O + Phosphatidylethanolamine ⇌ H+ + Aminoethanol + 1,2-diacyl-sn-glycerol 3-phosphate  (cytosol)
   Genes: dex:HWD60_04795

3. Ethanolamine Ammonia-Lyase (Acetaldehyde-Forming) (rxn00539_c), EC 4.3.1.7
   Aminoethanol → NH3 + Acetaldehyde  (cytosol)
   Genes: cdc:CD196_1789 or cdc:CD196_1787 or cdc:CD196_1788

4. CTP:phosphatidate cytidyltransferase (rxn06043_c), EC 2.7.7.41
   1,2-diacyl-sn-glycerol 3-phosphate + CTP ⇌ CDP-diacylglycerol + PPi  (cytosol)
   Genes: cdf:CD630_21350

5. Cdp-Diacylglycerol:Phosphatidylglycerol 3-Phosphatidyltransferase (rxn06081_c), EC 2.7.8.-
   CDP-diacylglycerol + Phosphatidylglycerol ⇌ Cardiolipin + CMP + H+  (cytosol)
   Genes: cdc:CD196_0441

6. cardiolipin synthase (rxn07267_c), EC 2.7.8.-
   2 Phosphatidylglycerol ⇌ Cardiolipin + Glycerol  (cytosol)
   Genes: cdc:CD196_0205 or anr:Ana3638_18280 or caba:SBC2_45820 or xph:XppCFBP6546_13635 or cdf:CD630_34040

7. CDPdiacylglycerol:sn-glycerol-3-phosphate 3-phosphatidyltransferase (rxn06045_c), EC 2.7.8.5
   Glycerol-3-phosphate + CDP-diacylglycerol ⇌ CMP + H+ + Phosphatidylglycerophosphate  (cytosol)
   Genes: cdf:CD630_13270

8. Phosphatidylglycerophosphate phosphohydrolase (rxn06080_c), EC 3.1.3.27
   Phosphatidylglycerophosphate + H2O ⇌ Phosphate + Phosphatidylglycerol  (cytosol)
   Genes: pib:BBD41_25135

9. Phosphatidylcholine phosphatidohydrolase (rxn05963_c), EC 3.1.4.4
   Lecithin + H2O ⇌ Choline + H+ + 1,2-diacyl-sn-glycerol 3-phosphate  (cytosol)
   Genes: dex:HWD60_04795

10. Glycerophosphodiester phosphodiesterase (Glycerophosphoethanolamine) (rxn29959_c), EC 3.1.4.2, 3.1.4.46
   Glycerophosphoethanolamine + H2O → H+ + Glycerol-3-phosphate + Aminoethanol  (cytosol)
   Genes: mana:MAMMFC1_04217 or cdc:CD196_1271 or bcf:bcf_13095 or cdc:CD196_1588

11. 1.1.1.8-RXN (rxn37873_c), EC 1.1.1.94
   NAD + Glycerol-3-phosphate ⇌ NADH + H+ + Glycerone-phosphate  (cytosol)
   Genes: cdc:CD196_2471

12. Glycerol-3-Phosphate Dehydrogenase (Nad(P)+)-(Nadp) (rxn31786_c), EC 1.1.1.94
   NADP + Glycerol-3-phosphate ⇌ NADPH + H+ + Glycerone-phosphate  (cytosol)
   Genes: cdc:CD196_2471

13. CTP:sn-glycerol-3-phosphate cytidylyltransferase (rxn00621_c), EC 2.7.7.39
   CTP + Glycerol-3-phosphate ⇌ PPi + CDPglycerol  (cytosol)

14. Sn-Glycero-3-Phosphocholine Glycerophosphohydrolase (rxn33398_c), EC 3.1.4.2, 3.1.4.46
   Glycerophosphocholine + H2O → H+ + Glycerol-3-phosphate + Choline  (cytosol)
   Genes: mana:MAMMFC1_04217 or cdc:CD196_1271 or bcf:bcf_13095 or cdc:CD196_1588

Genes: lbi:LEPBI_I2554, lbl:LBL_1850, lbj:LBJ_1632, cdf:CD630_21350, cdc:CD196_0205, anr:Ana3638_18280, caba:SBC2_45820, xph:XppCFBP6546_13635, cdf:CD630_34040, pib:BBD41_25135, dex:HWD60_04795, mana:MAMMFC1_04217, cdc:CD196_1271, bcf:bcf_13095, cdc:CD196_1588, cdc:CD196_2471, cdc:CD196_1789, cdc:CD196_1787, cdc:CD196_1788, cdc:CD196_0441, cdf:CD630_13270